Cell Wall/Membrane/Envelope Metabolism in an organism or community that the file does not name
Subsystem of SRR9220190.asm1 (Gibbons-Lab/2021_microbiome_course_data), a genome-scale metabolic model of an organism or community that the file does not name. It holds 5 reactions and 5 genes.
The model file names no subsystems; reactions are grouped by the subsystem or pathway that their identifiers have in BiGG, VMH, KEGG or MetaCyc, so a group may be only a fragment of its pathway.

- H2O + 1D-myo-Inositol 1-phosphate -> Myo-Inositol + Phosphate in the cytosol. Myo-inositol 1-phosphatase, encoded by k141_688_50.
- N-Acetyl-D-glucosamine 1-phosphate + UTP + H+ -> Diphosphate + UDP-N-acetyl-D-glucosamine in the cytosol. UDP-N-acetylglucosamine diphosphorylase, encoded by k141_325_25.
- Phosphoenolpyruvate + UDP-N-acetyl-D-glucosamine -> Phosphate + UDP-N-acetyl-3-O-(1-carboxyvinyl)-D-glucosamine in the cytosol. UDP-N-acetylglucosamine 1-carboxyvinyltransferase, encoded by k141_729_2 or k141_858_21.
- ATP + 1,2-diacyl-sn-glycerol 3-phosphate (MRSA) -> ADP + H+ + Phosphatidic acid in the cytosol. Diacylglycerol kinase, encoded by k141_485_24.
- H2O + Phosphatidic acid -> 1,2-diacyl-sn-glycerol 3-phosphate (MRSA) + Phosphate in the cytosol. Phosphatidate phosphatase, no gene assigned.

Genes: k141_485_24, k141_688_50, k141_729_2, k141_858_21, k141_325_25